Agrobacterium tumefaciens str. C58 SEED model (migp11/consistency-analysis): Arginine Biosynthesis
Organism: Agrobacterium fabrum str. C58
9 reactions and 9 genes.

1. N2-Acetyl-L-ornithine:2-oxoglutarate aminotransferase, EC 2.6.1.11
   2-Oxoglutarate + N-Acetylornithine <=> DL-Glutaminic acid + 2-Acetamido-5-oxopentanoate  (cytosol)
   Genes: peg.1262

2. Acetyl-CoA:L-glutamate N-acetyltransferase, EC 2.3.1.1
   Acetyl-CoA + DL-Glutaminic acid => CoA + H+ + N-Acetyl-L-glutamate  (cytosol)
   Genes: peg.3969

3. N2-Acetyl-L-ornithine:L-glutamate N-acetyltransferase, EC 2.3.1.35
   DL-Glutaminic acid + N-Acetylornithine <=> Ornithine + N-Acetyl-L-glutamate  (cytosol)
   Genes: peg.3969

4. Carbamoyl-phosphate:L-ornithine carbamoyltransferase, EC 2.1.3.3
   Ornithine + Carbamoylphosphate => Phosphate + 2 H+ + Citrulline  (cytosol)
   Genes: peg.1263

5. L-Citrulline:L-aspartate ligase (AMP-forming), EC 6.3.4.5
   ATP + L-Aspartate + Citrulline <=> PPi + AMP + L-Argininosuccinate  (cytosol)
   Genes: peg.1897

6. N-(L-Argininosuccinate) arginie-lyase, EC 4.3.2.1
   L-Argininosuccinate <=> L-Arginine + Fumarate  (cytosol)
   Genes: peg.4171

7. N2-Acetyl-L-ornithine amidohydrolase, EC 3.5.1.14
   H2O + N-Acetylornithine <=> Acetate + Ornithine  (cytosol)
   Genes: peg.3679

8. ATP:N-acetyl-L-glutamate 5-phosphotransferase, EC 2.7.2.8
   ATP + H+ + N-Acetyl-L-glutamate <=> ADP + n-acetylglutamyl-phosphate  (cytosol)
   Genes: (peg.2075) or (peg.833)

9. N-Acetyl-L-glutamate-5-semialdehyde:NADP+ 5-oxidoreductase, EC 1.2.1.38
   NADPH + n-acetylglutamyl-phosphate => NADP + Phosphate + 2-Acetamido-5-oxopentanoate  (cytosol)
   Genes: peg.689

Genes: peg.4171, peg.1262, peg.3969, peg.689, peg.1897, peg.1263, peg.3679, peg.2075, peg.833